Path2Models BMID000000140629: Citrate cycle (TCA cycle)
Organism: Nitrosomonas sp. (strain Is79A3)
26 reactions and 27 genes.
The model assigns no subsystems; reactions are grouped by the KEGG pathway of their KEGG reaction, so a group may be only a fragment of its pathway. Arrows are two-way because the pipeline did not curate directions.

reaction | equation | compartment | EC | gene rule | PMID
oxalosuccinate carboxy-lyase (2-oxoglutarate-forming) | H(+) + oxalatosuccinate(3-) <=> CO(2) + 2-oxoglutarate | intracellular | 1.1.1.41, 1.1.1.42, 4.1.1.- | Nit79A3_0151 | -
R00621 | 2 H(+) + 2-oxoglutarate + Thiamine diphosphate <=> CO(2) + 3-Carboxy-1-hydroxypropyl-ThPP | intracellular | 1.2.4.2 | Nit79A3_0848 or Nit79A3_0849 or Nit79A3_1949 or Nit79A3_3046 or Nit79A3_3071 | -
R03316 | [Dihydrolipoyllysine-residue succinyltransferase] S-succinyldihydrolipoyllysine + Thiamine diphosphate <=> 3-Carboxy-1-hydroxypropyl-ThPP + Enzyme N6-(lipoyl)lysine | intracellular | 1.2.4.2 | Nit79A3_0848 or Nit79A3_0849 or Nit79A3_1949 or Nit79A3_3046 or Nit79A3_3071 | -
R03270 | H(+) + [Dihydrolipoyllysine-residue acetyltransferase] S-acetyldihydrolipoyllysine + Thiamine diphosphate <=> 2-Hydroxyethyl-ThPP + Enzyme N6-(lipoyl)lysine | intracellular | 1.2.4.1 | Nit79A3_1907 or Nit79A3_1906 or Nit79A3_1949 or Nit79A3_3046 or Nit79A3_3071 | -
pyruvate:thiamin diphosphate acetaldehydetransferase (decarboxylating) | H(+) + H(+) + pyruvate + Thiamine diphosphate <=> CO(2) + 2-Hydroxyethyl-ThPP | intracellular | 1.2.4.1, 2.2.1.6, 4.1.1.1 | Nit79A3_1907 or Nit79A3_0785 or Nit79A3_0786 or Nit79A3_1906 or Nit79A3_1949 or Nit79A3_3046 or Nit79A3_3071 | -
pyruvate:ferredoxin 2-oxidoreductase (CoA-acetylating) | H(+) + CO(2) + reduced ferredoxin + acetyl-CoA(4-) <=> CoA + oxidized ferredoxin + pyruvate | intracellular | 1.2.7.-, 1.2.7.1 | Nit79A3_1906 or Nit79A3_1907 or Nit79A3_1949 or Nit79A3_3046 or Nit79A3_3071 | -
2-oxoglutarate:ferredoxin oxidoreductase (decarboxylating) | 2 H(+) + CO(2) + 2 reduced ferredoxin + succinyl-CoA(5-) <=> CoA + 2 oxidized ferredoxin + 2-oxoglutarate | intracellular | 1.2.7.3 | Nit79A3_0848 or Nit79A3_0849 or Nit79A3_1949 or Nit79A3_3046 or Nit79A3_3071 | -
Isocitrate:NAD+ oxidoreductase (decarboxylating) | NAD(+) + isocitrate(3-) <=> NADH(2-) + CO(2) + 2-oxoglutarate | intracellular | 1.1.1.286, 1.1.1.41 | Nit79A3_0151 | -
ATP:oxaloacetate carboxy-lyase (transphosphorylating;phosphoenolpyruvate-forming) | CO(2) + ADP + phosphoenolpyruvate <=> ATP + oxaloacetate | intracellular | 4.1.1.49 | Nit79A3_0126 or MetaCyc_GH7H_126_MONOMER | -
acetyl-CoA:oxaloacetate C-acetyltransferase (thioester-hydrolysing) | H2O + acetyl-CoA(4-) + oxaloacetate <=> H(+) + CoA + citrate | intracellular | 2.3.3.1, 2.3.3.3, 4.1.3.7 | Nit79A3_0847 or Nit79A3_0103 or MetaCyc_GH7H_865_MONOMER | -
citrate hydro-lyase (cis-aconitate-forming) | H2O + cis-aconitate(3-) <=> citrate | intracellular | 4.2.1.3, 4.2.1.4 | Nit79A3_1347 or MetaCyc_GH7H_1366_MONOMER | -
acetyl-CoA:oxaloacetate C-acetyltransferase [(pro-S)-carboxymethyl-forming, ADP-phosphorylating] | CoA + citrate + ATP <=> acetyl-CoA(4-) + oxaloacetate + ADP + phosphate | intracellular | 2.3.3.8, 4.1.3.6 | Nit79A3_0847 or Nit79A3_0103 | -
acetyl-CoA:enzyme N6-(dihydrolipoyl)lysine S-acetyltransferase | dihydrolipoylprotein + acetyl-CoA(4-) <=> CoA + [Dihydrolipoyllysine-residue acetyltransferase] S-acetyldihydrolipoyllysine | intracellular | 2.3.1.12 | Nit79A3_1906 or Nit79A3_1907 or Nit79A3_1949 or Nit79A3_3046 or Nit79A3_3071 | -
(S)-malate:NAD+ oxidoreductase | H(+) + NADH(2-) + oxaloacetate <=> NAD(+) + (S)-malate | intracellular | 1.1.1.299, 1.1.1.37, 1.1.1.38 | Nit79A3_1154 | -
(S)-malate hydro-lyase (fumarate-forming) | H2O + fumarate(2-) <=> (S)-malate | intracellular | 4.2.1.2 | Nit79A3_2114 or MetaCyc_GH7H_2148_MONOMER | -
enzyme N6-(dihydrolipoyl)lysine:NAD+ oxidoreductase | H(+) + NADH(2-) + Enzyme N6-(lipoyl)lysine <=> dihydrolipoylprotein + NAD(+) | intracellular | 1.8.1.4 | Nit79A3_1949 or Nit79A3_3046 or Nit79A3_3071 or Nit79A3_0848 or Nit79A3_0849 or Nit79A3_1906 or Nit79A3_1907 | -
succinyl-CoA:enzyme N6-(dihydrolipoyl)lysine S-succinyltransferase | dihydrolipoylprotein + succinyl-CoA(5-) <=> CoA + [Dihydrolipoyllysine-residue succinyltransferase] S-succinyldihydrolipoyllysine | intracellular | 2.3.1.61 | Nit79A3_0849 or Nit79A3_0848 or Nit79A3_1949 or Nit79A3_3046 or Nit79A3_3071 | -
Pyruvate:carbon-dioxide ligase (ADP-forming) | pyruvate + ATP + bicarbonate <=> H(+) + oxaloacetate + ADP + phosphate | intracellular | 6.4.1.1 | Nit79A3_0623 | -
GTP:oxaloacetate carboxy-lyase (adding GTP;phosphoenolpyruvate-forming) | H(+) + oxaloacetate + GTP <=> CO(2) + GDP(2-) + phosphoenolpyruvate | intracellular | 4.1.1.32 | Nit79A3_0126 or MetaCyc_GH7H_126_MONOMER | -
ITP:oxaloacetate carboxy-lyase (adding ITP; phosphoenolpyruvate-forming) | H(+) + CO(2) + phosphoenolpyruvate + IDP <=> ITP(3-) + oxaloacetate | intracellular | 4.1.1.32, 4.1.1.49 | Nit79A3_0126 | -
Succinate:CoA ligase (IDP-forming) | H(+) + phosphate + IDP + succinyl-CoA(5-) <=> CoA + succinate(2-) + ITP(3-) | intracellular | 6.2.1.4 | Nit79A3_1687 or Nit79A3_1688 | -
Succinate:CoA ligase (ADP-forming) | ADP + phosphate + succinyl-CoA(5-) <=> CoA + succinate(2-) + ATP | intracellular | 6.2.1.4, 6.2.1.5 | Nit79A3_1687 or Nit79A3_1688 | -
Succinate:CoA ligase (GDP-forming) | H(+) + CoA + succinate(2-) + GTP <=> GDP(2-) + phosphate + succinyl-CoA(5-) | intracellular | 6.2.1.4 | Nit79A3_1687 or Nit79A3_1688 | -
Succinate:ubiquinone oxidoreductase | succinate(2-) + Ubiquinone <=> Ubiquinol + fumarate(2-) | intracellular | 1.3.5.1 | Nit79A3_0845 or Nit79A3_2531 or Nit79A3_2532 or Nit79A3_2533 | -
Isocitrate:NADP+ oxidoreductase | H(+) + oxalatosuccinate(3-) + NADPH <=> NADP(+) + isocitrate(3-) | intracellular | 1.1.1.42 | Nit79A3_0151 | -
isocitrate hydro-lyase (cis-aconitate-forming) | H2O + cis-aconitate(3-) <=> isocitrate(3-) | intracellular | 4.2.1.3 | Nit79A3_1347 | -

Genes: Nit79A3_1907, Nit79A3_0785, Nit79A3_0786, Nit79A3_1906, Nit79A3_1949, Nit79A3_3046, Nit79A3_3071, Nit79A3_0848, Nit79A3_0849, Nit79A3_1687, Nit79A3_1688, Nit79A3_0151, Nit79A3_2114, MetaCyc_GH7H_2148_MONOMER, Nit79A3_1347, MetaCyc_GH7H_1366_MONOMER, Nit79A3_0847, Nit79A3_0103, MetaCyc_GH7H_865_MONOMER, Nit79A3_1154, Nit79A3_0623, Nit79A3_0126, MetaCyc_GH7H_126_MONOMER, Nit79A3_0845, Nit79A3_2531, Nit79A3_2532, Nit79A3_2533